Bacteroides caccae ATCC 43185 (cgj-tang/MAMBO_MCMC_run): Valine, leucine, and isoleucine metabolism
Organism: Bacteroides caccae ATCC 43185
23 reactions and 13 genes.
The model file names no subsystems; reactions are grouped by the subsystem or pathway that their identifiers have in BiGG, VMH, KEGG or MetaCyc, so a group may be only a fragment of its pathway.

reaction | equation | compartment | EC | gene rule | PMID
dihydroxy-acid dehydratase (2,3-dihydroxy-3-methylbutanoate) | (R)-2,3-Dihydroxy-3-methylbutanoate -> 3-methyl-2-oxobutanoate + Water | cytosol | 4.2.1.9 | 411901.7.peg.2955 [g199] | -
3-methyl-2-oxobutanoate synthase | 3-Carboxy-3-hydroxy-4-methylpentanoate + Coenzyme A + proton <-> 3-methyl-2-oxobutanoate + Acetyl-CoA + Water | cytosol | 2.3.3.13, 4.1.3.12 | 411901.7.peg.3601 [g8] | -
valine transaminase | 2-Oxoglutarate + L-valine <-> 3-methyl-2-oxobutanoate + L-glutamate(1-) | cytosol | 2.6.1.42 | 411901.7.peg.3196 [g356] | -
isoleucine transaminase | 2-Oxoglutarate + L-isoleucine <-> 3-methyl-2-oxopentanoate + L-glutamate(1-) | cytosol | 2.6.1.42 | 411901.7.peg.3196 [g356] | -
leucine transaminase | 2-Oxoglutarate + L-leucine <-> 4-methyl-2-oxopentanoate + L-glutamate(1-) | cytosol | 2.6.1.6 | 411901.7.peg.3196 [g356] | -
citramalate synthase | Acetyl-CoA + Water + pyruvate -> (R)-2-Methylmalate + Coenzyme A + proton | cytosol | - | 411901.7.peg.3598 [g165] | -
(R)-2-methylmalate dehydratase | (R)-2-Methylmalate <-> 2-Methylmaleate + Water | cytosol | - | - | -
3-isopropylmalate/(R)-2-methylmalate dehydratase | 2-Methylmaleate + Water <-> D-erythro-3-Methylmalate | cytosol | - | - | -
3-isopropylmalate dehydrogenase (EC 1.1.1.85) | 3-Carboxy-2-hydroxy-4-methylpentanoate + Nicotinamide adenine dinucleotide <-> 3-Carboxy-4-methyl-2-oxopentanoate + proton + Nicotinamide adenine dinucleotide - reduced | cytosol | 1.1.1.85 | 411901.7.peg.3597 [g361] | -
2-Oxo-4-methyl-3-carboxypentanoate decarboxylation | 3-Carboxy-4-methyl-2-oxopentanoate + proton -> 4-methyl-2-oxopentanoate + carbon dioxide | cytosol | 1.1.1.85 | - | -
3-isopropylmalate dehydratase | 3-Carboxy-2-hydroxy-4-methylpentanoate <-> 2-Isopropylmaleate + Water | cytosol | 4.2.1.33 | 411901.7.peg.3599 [g362] and 411901.7.peg.3600 [g363] | -
2-isopropylmalate hydratase | 2-Isopropylmaleate + Water <-> 3-Carboxy-3-hydroxy-4-methylpentanoate | cytosol | 4.2.1.33 | 0000000.0.peg.3599 [g364] and 0000000.0.peg.3600 [g365] | -
ketol-acid reductoisomerase (2,3-dihydroxy-3-methylbutanoate) | (R)-2,3-Dihydroxy-3-methylbutanoate + Nicotinamide adenine dinucleotide phosphate <-> (S)-2-Acetolactate + proton + Nicotinamide adenine dinucleotide phosphate - reduced | cytosol | 1.1.1.86 | 411901.7.peg.2959 [g366] | -
(S)-2-Acetolactate isomerase | (S)-2-Acetolactate <-> 2-Oxo-3-hydroxyisovalerate | cytosol | 5.4.99.3, 1.1.1.86 | 0000000.0.peg.2959 [g1] | -
ketol-acid reductoisomerase (2,3-dihydroxy-3-methylbutanoate) | (R)-2,3-Dihydroxy-3-methylbutanoate + Nicotinamide adenine dinucleotide phosphate <-> 2-Oxo-3-hydroxyisovalerate + proton + Nicotinamide adenine dinucleotide phosphate - reduced | cytosol | 1.1.1.86 | 411901.7.peg.2959 [g366] | -
Leucine oxidation by gut bacteria | 2 Water + 3 L-leucine -> carbon dioxide + 2 Isocaproate + Isovalerate, 3-Methylbutanoate + 3 Ammonium | cytosol | - | - | -
L-threonine deaminase | L-threonine -> 2-Oxobutanoate + Ammonium | cytosol | 4.3.1.19 | - | -
(S)-2-Aceto-2-hydroxybutanoate pyruvate-lyase (carboxylating) | 2-Oxobutanoate + Hydroxy ethyl Thiamin diphosphate <-> (S)-2-Aceto-2-hydroxybutanoate + Thiamine diphosphate | cytosol | 2.2.1.6 | 411901.7.peg.2956 [g28] and 411901.7.peg.2957 [g29] | -
(S)-2-Aceto-2-hydroxybutanoate isomerase | (S)-2-Aceto-2-hydroxybutanoate <-> (R)-3-Hydroxy-3-methyl-2-oxopentanoate | cytosol | 1.1.1.86, 5.4.99.3 | 0000000.0.peg.2959 [g1] | -
(R)-2,3-Dihydroxy-3-methylpentanoate:NADP+ oxidoreductase | (R)-2,3-Dihydroxy-3-methylpentanoate + Nicotinamide adenine dinucleotide phosphate <-> (R)-3-Hydroxy-3-methyl-2-oxopentanoate + proton + Nicotinamide adenine dinucleotide phosphate - reduced | cytosol | 1.1.1.86 | 0000000.0.peg.2959 [g1] | -
ketol-acid reductoisomerase (2-Acetolactate) | (S)-2-Aceto-2-hydroxybutanoate + proton + Nicotinamide adenine dinucleotide phosphate - reduced <-> (R)-2,3-Dihydroxy-3-methylpentanoate + Nicotinamide adenine dinucleotide phosphate | cytosol | 1.1.1.86 | 411901.7.peg.2959 [g366] | -
Dihydroxy-acid dehydratase (2,3-dihydroxy-3-methylpentanoate) | (R)-2,3-Dihydroxy-3-methylpentanoate -> 3-methyl-2-oxopentanoate + Water | cytosol | 4.2.1.9 | 411901.7.peg.2955 [g199] | -
Lipoamide synthase | S-Acetyldihydrolipoamide + Thiamine diphosphate -> Hydroxy ethyl Thiamin diphosphate + lipoamide | cytosol | 1.2.4.1 | - | -